polyphosphate metabolism in Phenylobacterium zucineum
Subsystem of Phenylobacterium-zucineum (paromita98/RECONSTRUCTION-OF-GENOME-SCALE-METABOLIC-MODEL), a genome-scale metabolic model of Phenylobacterium zucineum. It holds 3 reactions and 1 gene.

1. polyphosphate kinase (rxn00104_c0), EC 2.7.4.1
   ATP + PPi <=> ADP + Triphosphate  (cytosol)
   Genes: NC_011144_1_1892928_1895018

2. Guanosine 3'-diphosphate 5'-triphosphate 5'-phosphohydrolase (rxn02449_c0), EC 3.6.1.11
   H2O + Guanosine 5'-triphosphate,3'-diphosphate => H+ + Phosphate + Guanosine 3',5'-bis(diphosphate)  (cytosol)

3. polyphosphate kinase (rxn09176_c0), EC 2.7.4.1
   ATP + Phosphate => ADP + PPi  (cytosol)
   Genes: NC_011144_1_1892928_1895018